SRR9206388.asm1 (Gibbons-Lab/2021_microbiome_course_data): genome-scale metabolic model of an organism or community that the file does not name
File SRR9206388.asm1.xml.gz in the GitHub repository Gibbons-Lab/2021_microbiome_course_data.
Description: This model was built with CarveMe version 1.5.1

The model has 2420 reactions, 1468 metabolites and 743 genes. Metabolites by compartment: cytosol 976, periplasm 264, extracellular space 228.
The model file names no subsystems; reactions are grouped by the subsystem or pathway that their identifiers have in BiGG, VMH, KEGG or MetaCyc, so a group may be only a fragment of its pathway.

Subsystems (reactions, genes):
- Exchange and demand reactions: 224, 0
- Transport, Inner Membrane: 204, 79
- Transport: 129, 91
- Nucleotide Salvage Pathway: 128, 64
- Cofactor and Prosthetic Group Biosynthesis: 128, 111
- Alternate Carbon Metabolism: 120, 100
- Transport, Outer Membrane Porin: 99, 5
- Glycerophospholipid metabolism: 99, 12
- PHAs Metabolism: 95, 4
- Reactions with no subsystem: 46, 33
- Inorganic Ion Transport and Metabolism: 46, 51
- Cell Envelope Biosynthesis: 43, 33
- Nucleotide Metabolism: 40, 16
- Transport, extracellular: 39, 30
- Murein Recycling: 35, 18
- Transport, Outer Membrane: 33, 11
- Amino Acid Metabolism: 31, 23
- Membrane Lipid Metabolism: 28, 14
- Purine and Pyrimidine Biosynthesis: 28, 32
- Arginine and proline metabolism: 27, 19
- Glycolysis / Gluconeogenesis: 27, 43
- Oxidative Phosphorylation: 27, 39
- Methionine Metabolism: 26, 21
- Cofactor and Prosthetic Group Metabolism: 23, 27
- Valine, leucine, and isoleucine metabolism: 22, 19
- Tyrosine, Tryptophan, and Phenylalanine Metabolism: 20, 25
- Pyrimidine metabolism: 20, 8
- Fatty Acid Metabolism: 19, 10
- Pyruvate metabolism: 18, 24
- Folate Metabolism: 18, 18
- Histidine metabolism: 18, 16
- Citric Acid Cycle: 17, 23
- Cysteine Metabolism: 16, 24
- Butanoate metabolism: 16, 17
- Amino acids and related molecules: 16, 12
- Threonine and Lysine Metabolism: 16, 21
- Transport, solvent extrusion: 15, 7
- Pentose phosphate pathway: 15, 18
- Glycine and Serine Metabolism: 13, 18
- Murein Biosynthesis: 12, 9
- Nitrogen metabolism: 12, 10
- Lipid Metabolism: 11, 5
- Xenobiotic tolerance: 11, 3
- Purine metabolism: 10, 7
- ATP-driven transport: 10, 6
- Valine, leucine and isoleucine degradation: 10, 10
- Alanine and Aspartate Metabolism: 9, 13
- Glutamate metabolism: 9, 16
- Lipids: 8, 7
- Glycine, serine and threonine metabolism: 8, 10
- Iron uptake and metabolism: 8, 2
- Polyprenyl Metabolism: 8, 4
- Metabolite Repair: 8, 2
- Nucleotides and nucleic acids: 7, 4
- Fructose and mannose metabolism: 7, 9
- Lysine biosynthesis: 7, 5
- Methylglyoxal Metabolism: 7, 11
- Energy Production and Conversion: 7, 6
- Vitamins and Cofactor Biosynthesis: 7, 6
- Lysine metabolism: 7, 3
- Fatty acid activation: 7, 6
- Mannan Metabolism: 7, 1
- Central Metabolism: 6, 7
- Transport, ABC system: 6, 6
- Carbohydrate Metabolism: 6, 3
- Secondary transporters: 6, 7
- Selenoamino acid metabolism: 6, 6
- Nucleotides: 6, 6
- Carbohydrates and related molecules: 6, 5
- Folate biosynthesis: 6, 4
- NAD Metabolism: 6, 7
- Fatty Acid Degradation: 5, 7
- Propanoate metabolism: 5, 4
- TCA cycle: 5, 9
- Redox Metabolism: 5, 5
- Galactose metabolism: 5, 4
- Alginate biosynthesis: 4, 2
- Aromatic Compound degradation: 4, 1
- Starch and sucrose metabolism: 4, 6
- Heavy Metal Tolerance: 4, 2
- Glyoxylate and dicarboxylate metabolism: 4, 5
- Glyoxylate Metabolism: 4, 3
- Fatty acid synthesis: 4, 7
- Terpenoid backbone biosynthesis: 4, 3
- Xylan Metabolism: 4, 2
- Anaplerotic Reactions: 4, 4
- Riboflavin metabolism: 3, 4
- Thiamine metabolism: 3, 2
- Phenylalanine, tyrosine and tryptophan biosynthesis: 3, 4
- Nicotinate and nicotinamide metabolism: 3, 2
- Transport of unknown mechanism: 3, 0
- Membrane bioenergetics: 3, 4
- One carbon pool by folate: 3, 4
- Pyrimidine catabolism: 3, 3
- Pantothenate and CoA biosynthesis: 2, 2
- Ubiquinone and other terpenoid-quinone biosynthesis: 2, 2
- Pentose and glucuronate interconversions: 2, 3
- aminophosphonate metabolism: 2, 3
- Phosphonate and phosphinate metabolism: 2, 2
- Coenzymes and prosthetic groups: 2, 2
- Purine metabolism (De novo): 2, 2
- beta-Alanine metabolism: 2, 2
- ROS Detoxification: 2, 2
- Oxidoreduction of electron transfer metabolites: 2, 1
- Glucan Metabolism: 2, 2
- Glutathione metabolism: 2, 3
- Nitrite metabolism: 2, 2
- Stickland Reaction: 2, 2
- Channel-type facilitator: 2, 5
- Respiratory chain: 2, 7
- Cell Wall/Membrane/Envelope Metabolism: 2, 2
- Biomass and maintenance functions: 2, 2
- Gluconeogenesis: 2, 1
- Inorganic polyphosphates metabolism: 2, 1
- Vitamin B6 metabolism: 2, 2
- Aminosugar metabolism: 2, 7
- Alternate Carbon: 1, 1
- Urea cycle and metabolism of amino groups: 1, 0
- PHB byosynthesis: 1, 1
- Amino acid metabolism: Valine, Leucine and Isoleucine biosynthesis: 1, 2
- Alternate Carbon, Butanediol Metabolism: 1, 2
- Vitamins & Cofactor Biosynthesis: 1, 0
- Amino acid metabolism: Cysteine and Methionine metabolism: 1, 1
- IMP Biosynthesis: 1, 2
- Glycerolipid metabolism: 1, 4
- 1 2 Propanediol Catabolism: 1, 1
- Ubiquinone Biosynthesis: 1, 1
- Sulfur metabolism: 1, 2
- ARG transport: 1, 1
- Alanine, aspartate and glutamate metabolism: 1, 1
- Cell Envelope Biosynthesis, Cellulose Metabolism: 1, 1
- Alternate Carbon and Nitrogen source, Nucleotide Metabolism: 1, 0
- Other Amino Acid Metabolism: 1, 1
- Other function: 1, 1
- Alternate Carbon and Nitrogen source, Amines and Polyamines Metabolism: 1, 1
- Alternate Carbon and Nitrogen source, D Amino acids Metabolism: 1, 0
- Pyrimidine Biosynthesis: 1, 1
- Alternate Carbon, Ascorbate and Aldarate Metabolism: 1, 1
- Methionine Salvage: 1, 0
- Energy Metabolism: 1, 2
- Cholesterol metabolism: 1, 3
- Lysine degradation: 1, 0
- Vitamin B12 and protoheme metabolism: 1, 1
- Putative Transporters: 1, 1
- Photorespiration/Glyoxylate Degredation: 1, 1
- Calvin cycle/Pentose phosphate pathway: 1, 1
- Teichoic acid biosynthesis: 1, 1
- Sulfite metabolism: 1, 0
- Citrate cycle (TCA cycle): 1, 1
- Fatty acid elongation: 1, 5
- Laminarine Metabolism: 1, 2
- Membrane Metabolism: 1, 3
- Photosynthesis: 1, 1
- Cofactor and Prosthetic Group Biosynthesis, Terpenoid backbone biosynthesis: 1, 2
- Inositol phosphate metabolism: 1, 1
- Cofactor biosynthesis: Folate biosynthesis: 1, 2
- Other: 1, 0
- Porphyrin and chlorophyll metabolism: 1, 1
- Aromatic Compounds Degradation, Phenylacetyl CoA Catabolom: 1, 0
- CoA Biosynthesis: 1, 1
- Translation: 1, 2
- Pyridoxine Metabolism: 1, 1
- Raffinose Metabolism: 1, 1
- Alternate Carbon source: 1, 1
- Glycogen and sucrose metabolism: 1, 1
- FUM transport: 1, 1
- Thiamin Biosynthesis: 1, 1
- Tryptophan metabolism: 1, 2

Biomass reaction Biomass reaction: 0.000223 10-Formyltetrahydrofolate + 0.513689 L-Alanine + 0.000223 S-Adenosyl-L-methionine + 0.295792 L-Arginine + 0.241055 L-Asparagine + 0.241055 L-Aspartate + 54.1248 ATP + 0.005205 Calcium + 0.005205 Chloride + 0.000576 Coenzyme A + 0.0001 Co2+ + 0.133508 CTP + 0.000709 Copper + 0.09158 L-Cysteine + 0.026166 DATP + 0.027017 DCTP + 0.027017 DGTP + 0.026166 DTTP + 0.000223 Flavin adenine dinucleotide oxidized + 0.006715 Fe2+ + 0.007808 Iron (Fe3+) + 0.26316 L-Glutamine + 0.26316 L-Glutamate + 0.612638 Glycine + 0.215096 GTP + 48.6015 H2O + 0.094738 L-Histidine + 0.290529 L-Isoleucine + 0.195193 Potassium + 0.450531 L-Leucine + 0.343161 L-Lysine + 0.153686 L-Methionine + 0.008675 Magnesium + 0.000223 5,10-Methylenetetrahydrofolate + 0.000691 Manganese + 0.0001 Menaquinol 8 + 0.001831 Nicotinamide adenine dinucleotide + 0.000447 Nicotinamide adenine dinucleotide phosphate + 0.185265 L-Phenylalanine + 0.221055 L-Proline + 0.000223 Pyridoxal 5'-phosphate + 0.000223 Riboflavin C17H20N4O6 + 0.215792 L-Serine + 0.004338 Sulfate + 0.000223 5,6,7,8-Tetrahydrofolate + 0.000223 Thiamine diphosphate + 0.253687 L-Threonine + 0.056843 L-Tryptophan + 0.137896 L-Tyrosine + 0.1 Undecaprenyl-diphospho-N-acetylmuramoyl-(N-acetylglucosamine)-L-ala-D-glu-meso-2,6-diaminopimeloyl-D-ala-D-ala + 0.144104 UTP + 0.423162 L-Valine + 0.000341 Zinc => 53.95 ADP + 53.95 H+ + 53.9457 Phosphate + 0.773903 Diphosphate